anthranilate degradation II (aerobic) in Phenylobacterium zucineum
Subsystem of Phenylobacterium-zucineum (paromita98/RECONSTRUCTION-OF-GENOME-SCALE-METABOLIC-MODEL), a genome-scale metabolic model of Phenylobacterium zucineum. It holds 4 reactions.

- ATP + CoA + Anthranilate -> AMP + PPi + Anthranilyl-CoA in the cytosol. Anthranilate:CoA ligase (AMP-forming) (EC 6.2.1.32), no gene assigned. KEGG R00982; MetaNetX MNXR106771.
- 2 H+ + O2 + 2 NADH + Anthranilyl-CoA -> H2O + 2 NAD + 2-Amino-5-oxo-cyclohex-1-enecarboxy-CoA in the cytosol. anthranilyl-CoA,NADH:oxygen oxidoreductase (de-aromatizing) (EC 1.14.13.40), no gene assigned. KEGG R03998; MetaNetX MNXR108578.
- 2 H+ + O2 + 2 NADPH + Anthranilyl-CoA -> H2O + 2 NADP + 2-Amino-5-oxo-cyclohex-1-enecarboxy-CoA in the cytosol. anthranilyl-CoA,NADH:oxygen oxidoreductase (de-aromatizing) (EC 1.14.13.40), no gene assigned. KEGG R03999; MetaNetX MNXR108579.
- ATP + CoA + N-Methylanthranilate -> AMP + PPi + N-Methylanthraniloyl-CoA in the cytosol. N-Methylanthranilate:CoA ligase (AMP-forming) (EC 6.2.1.32), no gene assigned. KEGG R07416; MetaNetX MNXR111059.